Organism: Mus musculus
Category: Metabolite Pathway / Metabolic
Propagated by homology from SMP0016386

Description:
A triglyceride (TG, triacylglycerol, TAG, or triacylglyceride) is an ester derived from glycerol and three fatty acids. Triglycerides are the main constituents of body fat in humans and other animals, as well as vegetable fat. They are also present in the blood to enable the bidirectional transference of adipose fat and blood glucose from the liver, and are a major component of human skin oils (Wikipedia). De novo biosynthesis of triglycerides is also known as the phosphatidic acid pathway, and it is mainly associated with the liver and adipose tissue. All membrane-localized enzymes are coloured dark green in the image. First, dihydroxyacetone phosphate (or glycerone phosphate) from glycolysis is used by the cytosolic enzyme glycerol-3-phosphate dehydrogenase [NAD(+)] to synthesize sn-glycerol 3-phosphate. Second, the mitochondrial outer membrane enzyme glycerol-3-phosphate acyltransferase esterifies an acyl-group to the sn-1 position of sn-glycerol 3-phosphate to form 1-acyl-sn-glycerol 3-phosphate (lysophosphatidic acid or LPA). The next three steps are localized to the endoplasmic reticulum membrane. The enzyme 1-acyl-sn-glycerol-3-phosphate acyltransferase converts LPA into phosphatidic acid (1,2-diacyl-sn-glycerol 3-phosphate) by esterifying an acyl-group to the sn-2 position of the glycerol backbone. Next, magnesium-dependent phosphatidate phosphatase catalyzes the conversion of phosphatidic acid into diacylglycerol. Last, the enzyme diacylglycerol O-acyltransferase synthesizes triacylglycerol from diacylglycerol and a fatty acyl-CoA.

Proteins:
Diacylglycerol O-acyltransferase 1 (Dgat1, Q9Z2A7); Glycerol-3-phosphate acyltransferase 1, mitochondrial (Gpam, Q61586); Phosphatidate phosphatase LPIN1 (Lpin1, Q91ZP3); 1-acyl-sn-glycerol-3-phosphate acyltransferase beta (Agpat2, Q8K3K7); Glycerol-3-phosphate dehydrogenase [NAD(+)], cytoplasmic (Gpd1, P13707)

Metabolites:
Coenzyme A; DG(14:0/14:1(9Z)/0:0); Dihydroxyacetone phosphate; Glycerol 3-phosphate; Hydrogen Ion; LPA(14:0/0:0); Myristoleoyl-CoA; NAD; NADH; PA(14:0/14:1(9Z)); Phosphate; Stearoyl-CoA; TG(14:0/14:1(9Z)/18:0); Tetradecanoyl-CoA; Water

Steps:
1. NADH + Dihydroxyacetone phosphate + Hydrogen Ion => NAD + Glycerol 3-phosphate; enzyme: Glycerol-3-phosphate dehydrogenase [NAD(+)], cytoplasmic (Gpd1)
2. Tetradecanoyl-CoA + Glycerol 3-phosphate => Coenzyme A + LPA(14:0/0:0); enzyme: Glycerol-3-phosphate acyltransferase 1, mitochondrial (Gpam)
3. Transport: LPA(14:0/0:0) [Mitochondrial Outer Membrane] => LPA(14:0/0:0) [Endoplasmic Reticulum Membrane]
4. LPA(14:0/0:0) + Myristoleoyl-CoA => Coenzyme A + PA(14:0/14:1(9Z)); enzyme: 1-acyl-sn-glycerol-3-phosphate acyltransferase beta (Agpat2)
5. PA(14:0/14:1(9Z)) + Water => DG(14:0/14:1(9Z)/0:0) + Phosphate; enzyme: Phosphatidate phosphatase LPIN1 (Lpin1)
6. Stearoyl-CoA + DG(14:0/14:1(9Z)/0:0) => Coenzyme A + TG(14:0/14:1(9Z)/18:0); enzyme: Diacylglycerol O-acyltransferase 1 (Dgat1)

Linked pathways:
Glycolysis via Dihydroxyacetone phosphate

References:
PMID 8944226, PMID 3027100, PMID 3755721, PMID 3015943, PMID 11792863, PMID 11138012, PMID 16141072

Pathway: De Novo Triacylglycerol Biosynthesis TG(14:0/14:1(9Z)/18:0) (SMP0063933, PW064943)